A KEGG organism pathway
Organism: Vibrio sp. BS-M-Sm-2
Derived from the reference map by orthology, which does not show that the pathway is active here.
Only part of this genome's gene assignments is listed here.

Reactions
  2-Oxoadipate => Glutaryl-CoA. 2-Oxoadipate + CoA + NAD+ <=> Glutaryl-CoA + CO2 + NADH + H+ (R01933, EC 1.2.1.-). Catalysed by 2-oxoglutarate dehydrogenase E2 component (dihydrolipoamide succinyltransferase): odhB (ACJ3Y0_13045).
  Crotonoyl-CoA => (S)-3-Hydroxybutanoyl-CoA. (S)-3-Hydroxybutanoyl-CoA <=> Crotonoyl-CoA + H2O (R03026, EC 4.2.1.17). Catalysed by 3-hydroxyacyl-CoA dehydrogenase / enoyl-CoA hydratase / 3-hydroxybutyryl-CoA epimerase: fadJ (ACJ3Y0_04080).
  (S)-3-Hydroxybutanoyl-CoA => Acetoacetyl-CoA. (S)-3-Hydroxybutanoyl-CoA + NAD+ <=> Acetoacetyl-CoA + NADH + H+ (R01975, EC 1.1.1.35). Catalysed by 3-hydroxyacyl-CoA dehydrogenase / enoyl-CoA hydratase / 3-hydroxybutyryl-CoA epimerase: fadJ.

The pathway described above: Tryptophan metabolism - Vibrio sp. BS-M-Sm-2
KEGG pathway vibr00380
Class: Metabolism > Amino acid metabolism
